AGORA2 Enterococcus faecalis B2535: Pentose phosphate pathway
Organism: Enterococcus faecalis B2535
20 reactions and 16 genes.

1. Deoxyribokinase, EC 2.7.1.15
   ATP + 2-deoxy-D-ribose => 2-deoxy-D-ribose 5-phosphate(2-) + ADP + H+  (cytosol)
   Genes: S9Y_RS17410
   Rhea 30874; KEGG R02750; MetaNetX MNXR97781

2. 2-Deoxy-D-ribose-5-phosphate acetaldehyde-lyase, EC 4.1.2.4
   2-deoxy-D-ribose 5-phosphate(2-) <=> Acetaldehyde + Glyceraldehyde 3-phosphate  (cytosol)
   Genes: S9Y_RS04985
   MetaNetX MNXR50871

3. Transketolase, EC 2.2.1.1
   alpha-D-Ribose 5-phosphate + D-xylulose 5-phosphate(2-) <=> Glyceraldehyde 3-phosphate + Sedoheptulose 7-phosphate  (cytosol)
   Genes: 1157358.3.1514_42.peg
   MetaNetX MNXR104868

4. Transketolase, EC 2.2.1.1
   D-Erythrose 4-phosphate + D-xylulose 5-phosphate(2-) <=> D-Fructose 6-phosphate + Glyceraldehyde 3-phosphate  (cytosol)
   Genes: 1157358.3.1514_42.peg
   KEGG R01830; MetaNetX MNXR104869

5. ATPSedoheptulose 7-phosphate 1-phosphotransferase, EC 2.7.1.11
   ATP + Sedoheptulose 7-phosphate => ADP + H+ + Sedoheptulose 1,7-bisphosphate  (cytosol)
   Genes: S9Y_RS09830
   MetaNetX MNXR4174

6. Sedoheptulose 1,7-bisphosphate D-glyceraldehyde-3-phosphate-lyase, EC 4.1.2.13
   Sedoheptulose 1,7-bisphosphate <=> Dihydroxyacetone phosphate + D-Erythrose 4-phosphate  (cytosol)
   Genes: S9Y_RS10505
   MetaNetX MNXR2186

7. 2-Deoxy-D-Ribose 1-Phosphate 1, 5-Phosphomutase Ec:5.4.2.7
   2-Deoxy-D-ribose 1-phosphate <=> 2-deoxy-D-ribose 5-phosphate(2-)  (cytosol)
   Genes: S9Y_RS05025
   MetaNetX MNXR4396

8. glucose 6-phosphate dehydrogenase
   D-Glucose 6-phosphate + NADP+ => 6-phospho-D-glucono-1,5-lactone + H+ + NADPH  (cytosol)
   Genes: S9Y_RS09625

9. 6-Phosphogluconolactonase, EC 3.1.1.31
   6-phospho-D-glucono-1,5-lactone + H2O => 6-Phospho-D-gluconate + H+  (cytosol)
   Genes: 1157358.3.1835_32.peg
   Rhea 12559; KEGG R02035; MetaNetX MNXR102539

10. 6-phosphogluconate dehydratase, EC 4.2.1.12
   6-Phospho-D-gluconate => 2-Dehydro-3-deoxy-D-gluconate 6-phosphate + H2O  (cytosol)
   MetaNetX MNXR1874

11. 2-dehydro-3-deoxy-phosphogluconate aldolase, EC 4.1.2.14
   2-Dehydro-3-deoxy-D-gluconate 6-phosphate => Glyceraldehyde 3-phosphate + Pyruvate  (cytosol)

12. Phosphogluconate Dehydrogenase, EC 1.1.1.351, 1.1.1.44
   6-Phospho-D-gluconate + NADP+ => CO2 + NADPH + D-ribulose 5-phosphate(2-)  (cytosol)
   Genes: 1157358.3.1005_18.peg or 1157358.3.2984_18.peg
   Rhea 10119; KEGG R01528; MetaNetX MNXR100389

13. Ribulose 5-Phosphate 3-Epimerase, EC 5.1.3.1
   D-ribulose 5-phosphate(2-) <=> D-xylulose 5-phosphate(2-)  (cytosol)
   Genes: S9Y_RS18160
   KEGG R01529; MetaNetX MNXR104083

14. Ribose-5-Phosphate Isomerase, EC 5.3.1.6
   alpha-D-Ribose 5-phosphate <=> D-ribulose 5-phosphate(2-)  (cytosol)
   Genes: S9Y_RS05075
   MetaNetX MNXR104084

15. Glucose dehydrogenase (ubiquinone-8 as acceptor)
   D-glucose [extracellular space] + H2O [extracellular space] + Ubiquinone-8 [cytosol] => D-gluconate [extracellular space] + H+ [extracellular space] + Ubiquinol-8 [cytosol]
   MetaNetX MNXR94190

16. gluconokinase, EC 2.7.1.12
   ATP + D-gluconate => 6-Phospho-D-gluconate + ADP + H+  (cytosol)
   Genes: S9Y_RS18680
   Rhea 19436; KEGG R01737; MetaNetX MNXR100390

17. Phosphopentomutase, EC 5.4.2.-, 5.4.2.2, 5.4.2.7
   alpha-D-Ribose 1-phosphate <=> alpha-D-Ribose 5-phosphate  (cytosol)
   Genes: S9Y_RS05025
   MetaNetX MNXR103115

18. Phosphoribosylpyrophosphate Synthetase, EC 2.7.6.1
   ATP + alpha-D-Ribose 5-phosphate <=> AMP + H+ + 5-Phospho-alpha-D-ribose 1-diphosphate  (cytosol)
   Genes: S9Y_RS14830 or S9Y_RS18355
   MetaNetX MNXR103215

19. Ribokinase, EC 2.7.1.15
   ATP + D-ribose => ADP + H+ + alpha-D-Ribose 5-phosphate  (cytosol)
   Genes: S9Y_RS17410
   MetaNetX MNXR103431

20. Xylulokinase, EC 2.7.1.17
   ATP + D-xylulose => ADP + H+ + D-xylulose 5-phosphate(2-)  (cytosol)
   Genes: S9Y_RS07500
   KEGG R01639; MetaNetX MNXR105255